ecModel_batch (SysBioChalmers/EnzymeConstrained_humanModels): Starch and sucrose metabolism
Organism: Homo sapiens
128 reactions and 28 genes.

reaction | equation | compartment | EC | gene rule | PMID
(No1) | H2O [cytosol] + 2 NAD+ [cytosol] + UDP-glucose [cytosol] + 0.00012626 prot_O60701 [extracellular] -> 3 H+ [cytosol] + 2 NADH [cytosol] + UDP-glucuronate [cytosol] | several | - | UGDH | -
(arm) | H2O + trehalose -> pmet_HMR_4837 | extracellular | - | TREH or PGGHG | -
(No1) | pmet_HMR_4837 + 4.196e-07 prot_O43280 -> 2 glucose | extracellular | - | TREH | -
(No2) | pmet_HMR_4837 + 2.3624e-05 prot_Q32M88 -> 2 glucose | extracellular | - | PGGHG | -
(arm) | UDP-glucose -> pmet_HMR_9727 | cytosol | - | GYS1 or GYS2 or PPP1R3C or PPP1R3B | -
(No1) | 1.0163e-06 prot_P13807 [extracellular] + pmet_HMR_9727 [cytosol] -> UDP [cytosol] + glycogen [cytosol] | several | - | GYS1 | -
(No2) | 1.0163e-06 prot_P54840 [extracellular] + pmet_HMR_9727 [cytosol] -> UDP [cytosol] + glycogen [cytosol] | several | - | GYS2 | -
(No3) | pmet_HMR_9727 [cytosol] + 1.0163e-06 prot_Q9UQK1 [extracellular] -> UDP [cytosol] + glycogen [cytosol] | several | - | PPP1R3C | -
(No4) | pmet_HMR_9727 [cytosol] + 1.0163e-06 prot_Q86XI6 [extracellular] -> UDP [cytosol] + glycogen [cytosol] | several | - | PPP1R3B | -
(arm) | H2O + maltodecaose -> pmet_HMR_8568 | cytosol | - | LYZL1 or AMY2B or AMY2A | -
(No1) | pmet_HMR_8568 [cytosol] + 0.018519 prot_Q6UWQ5 [extracellular] -> fructose [cytosol] + maltononaose [cytosol] | several | - | LYZL1 | -
(arm) | 2 H2O + maltononaose -> pmet_HMR_8570 | cytosol | - | LYZL1 or AMY2B or AMY2A | -
(No1) | 0.018519 prot_Q6UWQ5 [extracellular] + pmet_HMR_8570 [cytosol] -> 2 fructose [cytosol] + maltoheptaose [cytosol] | several | - | LYZL1 | -
(arm) | H2O + maltoheptaose -> pmet_HMR_8572 | cytosol | - | LYZL1 or AMY2B or AMY2A | -
(No1) | 0.018519 prot_Q6UWQ5 [extracellular] + pmet_HMR_8572 [cytosol] -> fructose [cytosol] + maltohexaose [cytosol] | several | - | LYZL1 | -
(arm) | H2O + maltohexaose -> pmet_HMR_8574 | cytosol | - | LYZL1 or AMY2B or AMY2A | -
(No1) | 0.018519 prot_Q6UWQ5 [extracellular] + pmet_HMR_8574 [cytosol] -> fructose [cytosol] + maltopentaose [cytosol] | several | - | LYZL1 | -
(arm) | H2O + maltopentaose -> pmet_HMR_8576 | cytosol | - | LYZL1 or AMY2B or AMY2A | -
(No1) | 0.018519 prot_Q6UWQ5 [extracellular] + pmet_HMR_8576 [cytosol] -> fructose [cytosol] + maltotetraose [cytosol] | several | - | LYZL1 | -
(arm) | H2O + maltotetraose -> pmet_HMR_8578 | cytosol | - | LYZL1 or AMY2B or AMY2A | -
(No1) | 0.018519 prot_Q6UWQ5 [extracellular] + pmet_HMR_8578 [cytosol] -> fructose [cytosol] + maltotriose [cytosol] | several | - | LYZL1 | -
(arm) | H2O + maltotriose -> pmet_HMR_8591 | cytosol | - | GANC or MGAM | -
(No1) | 1.0443e-05 prot_Q8TET4 [extracellular] + pmet_HMR_8591 [cytosol] -> glucose [cytosol] + maltose [cytosol] | several | - | GANC | -
(arm) | H2O + maltose -> pmet_HMR_8582 | cytosol | - | LYZL1 or AMY2B or AMY2A | -
(No1) | 0.018519 prot_Q6UWQ5 [extracellular] + pmet_HMR_8582 [cytosol] -> 2 fructose [cytosol] | several | - | LYZL1 | -
(No2) | 6.2704e-07 prot_P19961 [extracellular] + pmet_HMR_8582 [cytosol] -> 2 fructose [cytosol] | several | - | AMY2B | -
(No3) | 6.2704e-07 prot_P04746 [extracellular] + pmet_HMR_8582 [cytosol] -> 2 fructose [cytosol] | several | - | AMY2A | -
(arm) | H2O + maltose -> pmet_HMR_8587 | cytosol | - | GANC or MGAM | -
(No1) | 1.2626e-05 prot_Q8TET4 [extracellular] + pmet_HMR_8587 [cytosol] -> 2 glucose [cytosol] | several | - | GANC | -
(No2) | 5.3419e-06 prot_O43451 [extracellular] + pmet_HMR_8587 [cytosol] -> 2 glucose [cytosol] | several | - | MGAM | -
(No2) | 8.4175e-07 prot_O43451 [extracellular] + pmet_HMR_8591 [cytosol] -> glucose [cytosol] + maltose [cytosol] | several | - | MGAM | -
(arm) | H2O + maltotriose -> pmet_HMR_8580 | cytosol | - | LYZL1 or AMY2B or AMY2A | -
(No1) | 0.018519 prot_Q6UWQ5 [extracellular] + pmet_HMR_8580 [cytosol] -> fructose [cytosol] + maltose [cytosol] | several | - | LYZL1 | -
(No2) | 0.00017361 prot_P19961 [extracellular] + pmet_HMR_8580 [cytosol] -> fructose [cytosol] + maltose [cytosol] | several | - | AMY2B | -
(No3) | 0.00017361 prot_P04746 [extracellular] + pmet_HMR_8580 [cytosol] -> fructose [cytosol] + maltose [cytosol] | several | - | AMY2A | -
(No2) | 6.2704e-07 prot_P19961 [extracellular] + pmet_HMR_8578 [cytosol] -> fructose [cytosol] + maltotriose [cytosol] | several | - | AMY2B | -
(No3) | 6.2704e-07 prot_P04746 [extracellular] + pmet_HMR_8578 [cytosol] -> fructose [cytosol] + maltotriose [cytosol] | several | - | AMY2A | -
(No2) | 2.9332e-06 prot_P19961 [extracellular] + pmet_HMR_8576 [cytosol] -> fructose [cytosol] + maltotetraose [cytosol] | several | - | AMY2B | -
(No3) | 2.9332e-06 prot_P04746 [extracellular] + pmet_HMR_8576 [cytosol] -> fructose [cytosol] + maltotetraose [cytosol] | several | - | AMY2A | -
(No2) | 6.2704e-07 prot_P19961 [extracellular] + pmet_HMR_8574 [cytosol] -> fructose [cytosol] + maltopentaose [cytosol] | several | - | AMY2B | -
(No3) | 6.2704e-07 prot_P04746 [extracellular] + pmet_HMR_8574 [cytosol] -> fructose [cytosol] + maltopentaose [cytosol] | several | - | AMY2A | -
(No2) | 2.6455e-06 prot_P19961 [extracellular] + pmet_HMR_8572 [cytosol] -> fructose [cytosol] + maltohexaose [cytosol] | several | - | AMY2B | -
(No3) | 2.6455e-06 prot_P04746 [extracellular] + pmet_HMR_8572 [cytosol] -> fructose [cytosol] + maltohexaose [cytosol] | several | - | AMY2A | -
(No2) | 6.2704e-07 prot_P19961 [extracellular] + pmet_HMR_8570 [cytosol] -> 2 fructose [cytosol] + maltoheptaose [cytosol] | several | - | AMY2B | -
(No3) | 6.2704e-07 prot_P04746 [extracellular] + pmet_HMR_8570 [cytosol] -> 2 fructose [cytosol] + maltoheptaose [cytosol] | several | - | AMY2A | -
(No2) | pmet_HMR_8568 [cytosol] + 6.2704e-07 prot_P19961 [extracellular] -> fructose [cytosol] + maltononaose [cytosol] | several | - | AMY2B | -
(No3) | pmet_HMR_8568 [cytosol] + 6.2704e-07 prot_P04746 [extracellular] -> fructose [cytosol] + maltononaose [cytosol] | several | - | AMY2A | -
(arm) | H2O + maltodecaose -> pmet_HMR_8569 | extracellular | - | LYZL1 or AMY2B or AMY2A | -
(No1) | 0.018519 prot_Q6UWQ5 + pmet_HMR_8569 -> glucose + maltononaose | extracellular | - | LYZL1 | -
(arm) | 2 H2O + maltononaose -> pmet_HMR_8571 | extracellular | - | LYZL1 or AMY2B or AMY2A | -
(No1) | 0.018519 prot_Q6UWQ5 + pmet_HMR_8571 -> 2 glucose + maltoheptaose | extracellular | - | LYZL1 | -
(arm) | H2O + maltoheptaose -> pmet_HMR_8573 | extracellular | - | LYZL1 or AMY2B or AMY2A | -
(No1) | 0.018519 prot_Q6UWQ5 + pmet_HMR_8573 -> glucose + maltohexaose | extracellular | - | LYZL1 | -
(arm) | H2O + maltohexaose -> pmet_HMR_8575 | extracellular | - | LYZL1 or AMY2B or AMY2A | -
(No1) | 0.018519 prot_Q6UWQ5 + pmet_HMR_8575 -> glucose + maltopentaose | extracellular | - | LYZL1 | -
(arm) | H2O + maltopentaose -> pmet_HMR_8577 | extracellular | - | LYZL1 or AMY2B or AMY2A | -
(No1) | 0.018519 prot_Q6UWQ5 + pmet_HMR_8577 -> glucose + maltotetraose | extracellular | - | LYZL1 | -
(arm) | H2O + maltotetraose -> pmet_HMR_8579 | extracellular | - | LYZL1 or AMY2B or AMY2A | -
(No1) | 0.018519 prot_Q6UWQ5 + pmet_HMR_8579 -> glucose + maltotriose | extracellular | - | LYZL1 | -
(arm) | H2O + maltotriose -> pmet_HMR_8581 | extracellular | - | LYZL1 or AMY2B or AMY2A | -
(No1) | 0.018519 prot_Q6UWQ5 + pmet_HMR_8581 -> glucose + maltose | extracellular | - | LYZL1 | -
(arm) | H2O + maltose -> pmet_HMR_3989 | extracellular | - | CAPN3 or GAA or GANC or MGAM | -
(No1) | pmet_HMR_3989 + 7.6313e-07 prot_P20807 -> 2 glucose | extracellular | - | CAPN3 | -
(No2) | pmet_HMR_3989 + 1.2626e-05 prot_P10253 -> 2 glucose | extracellular | - | GAA | -
(No3) | pmet_HMR_3989 + 1.2626e-05 prot_Q8TET4 -> 2 glucose | extracellular | - | GANC | -
(No4) | pmet_HMR_3989 + 5.3419e-06 prot_O43451 -> 2 glucose | extracellular | - | MGAM | -
(No2) | 0.00017361 prot_P19961 + pmet_HMR_8581 -> glucose + maltose | extracellular | - | AMY2B | -
(No3) | 0.00017361 prot_P04746 + pmet_HMR_8581 -> glucose + maltose | extracellular | - | AMY2A | -
(No2) | 6.2704e-07 prot_P19961 + pmet_HMR_8579 -> glucose + maltotriose | extracellular | - | AMY2B | -
(No3) | 6.2704e-07 prot_P04746 + pmet_HMR_8579 -> glucose + maltotriose | extracellular | - | AMY2A | -
(No2) | 2.9332e-06 prot_P19961 + pmet_HMR_8577 -> glucose + maltotetraose | extracellular | - | AMY2B | -
(No3) | 2.9332e-06 prot_P04746 + pmet_HMR_8577 -> glucose + maltotetraose | extracellular | - | AMY2A | -
(No2) | 6.2704e-07 prot_P19961 + pmet_HMR_8575 -> glucose + maltopentaose | extracellular | - | AMY2B | -
(No3) | 6.2704e-07 prot_P04746 + pmet_HMR_8575 -> glucose + maltopentaose | extracellular | - | AMY2A | -
(No2) | 2.6455e-06 prot_P19961 + pmet_HMR_8573 -> glucose + maltohexaose | extracellular | - | AMY2B | -
(No3) | 2.6455e-06 prot_P04746 + pmet_HMR_8573 -> glucose + maltohexaose | extracellular | - | AMY2A | -
(No2) | 6.2704e-07 prot_P19961 + pmet_HMR_8571 -> 2 glucose + maltoheptaose | extracellular | - | AMY2B | -
(No3) | 6.2704e-07 prot_P04746 + pmet_HMR_8571 -> 2 glucose + maltoheptaose | extracellular | - | AMY2A | -
(No2) | 6.2704e-07 prot_P19961 + pmet_HMR_8569 -> glucose + maltononaose | extracellular | - | AMY2B | -
(No3) | 6.2704e-07 prot_P04746 + pmet_HMR_8569 -> glucose + maltononaose | extracellular | - | AMY2A | -
(No1) | H2O [lysosome] + maltotriose [lysosome] + 1.0443e-05 prot_P10253 [extracellular] -> glucose [lysosome] + maltose [lysosome] | several | - | GAA | -
(No1) | H2O [lysosome] + maltose [lysosome] + 1.2626e-05 prot_P10253 [extracellular] -> 2 glucose [lysosome] | several | - | GAA | -
(No1) | 8 H2O + starch structure 1 + 3.4722e-06 prot_O43451 -> 8 glucose + starch structure 2 | extracellular | - | MGAM | -
(No1) | H2O + starch structure 2 + 2.0276e-06 prot_P14410 -> glucose + maltose | extracellular | - | SI | -
Alpha-Amylase, Extracellular (Glygn2 -> Glygn4) (arm) | 8 H2O + glycogenin G4G7 -> pmet_AMY2e | extracellular | - | SLC7A9 or SLC3A1 or SLC3A2 or AMY2B or AMY2A | -
Alpha-Amylase, Extracellular (Glygn2 -> Glygn4) (No1) | pmet_AMY2e + 6.2704e-07 prot_P82251 -> 8 glucose + Glycogen, Structure 4 (Glycogenin-1,6-{2[1,4-Glc], [1,4-Glc]}) | extracellular | - | SLC7A9 | -
Oligo-1, 6-Glucosidase (Glygn4 -> Glygn5), Extracellular (No1) | H2O + Glycogen, Structure 4 (Glycogenin-1,6-{2[1,4-Glc], [1,4-Glc]}) + 2.0276e-06 prot_P14410 -> glucose + Glycogen, Structure 5 (Glycogenin-2[1,4-Glc]) | extracellular | - | SI | -
Glucoamylase, Extracellular (Glygn5 -> Malt) (No1) | H2O + Glycogen, Structure 5 (Glycogenin-2[1,4-Glc]) + 3.4722e-06 prot_O43451 -> maltose + Tyr-194 Of Apo-Glycogenin Protein (Primer For Glycogen Synthesis) | extracellular | - | MGAM | -
Alpha-Amylase, Extracellular (Glygn2 -> Glygn4) (No2) | pmet_AMY2e + 6.2704e-07 prot_Q07837 -> 8 glucose + Glycogen, Structure 4 (Glycogenin-1,6-{2[1,4-Glc], [1,4-Glc]}) | extracellular | - | SLC3A1 | -
Alpha-Amylase, Extracellular (Glygn2 -> Glygn4) (No3) | pmet_AMY2e + 6.2704e-07 prot_P08195 -> 8 glucose + Glycogen, Structure 4 (Glycogenin-1,6-{2[1,4-Glc], [1,4-Glc]}) | extracellular | - | SLC3A2 | -
Alpha-Amylase, Extracellular (Glygn2 -> Glygn4) (No4) | 6.2704e-07 prot_P19961 + pmet_AMY2e -> 8 glucose + Glycogen, Structure 4 (Glycogenin-1,6-{2[1,4-Glc], [1,4-Glc]}) | extracellular | - | AMY2B | -
Alpha-Amylase, Extracellular (Glygn2 -> Glygn4) (No5) | 6.2704e-07 prot_P04746 + pmet_AMY2e -> 8 glucose + Glycogen, Structure 4 (Glycogenin-1,6-{2[1,4-Glc], [1,4-Glc]}) | extracellular | - | AMY2A | -
Alpha, Alpha-Trehalase (arm) | H2O + trehalose -> pmet_TREH | cytosol | - | TREH or PGGHG | -
Alpha, Alpha-Trehalase (No1) | 4.196e-07 prot_O43280 [extracellular] + pmet_TREH [cytosol] -> 2 glucose [cytosol] | several | - | TREH | -
Alpha, Alpha-Trehalase (No2) | 2.3624e-05 prot_Q32M88 [extracellular] + pmet_TREH [cytosol] -> 2 glucose [cytosol] | several | - | PGGHG | -
UDPglucose Pyrophosphohydrolase (arm) | H2O + UDP-glucose -> pmet_r0093 | extracellular | - | ENPP3 or ENPP1 | -
UDPglucose Pyrophosphohydrolase (No1) | 9.8503e-07 prot_O14638 + pmet_r0093 -> 2 H+ + UMP + glucose-1-phosphate | extracellular | - | ENPP3 | -
UDPglucose Pyrophosphohydrolase (No2) | 9.8503e-07 prot_P22413 + pmet_r0093 -> 2 H+ + UMP + glucose-1-phosphate | extracellular | - | ENPP1 | -
(arm) | glycogenin + 8 UDP-glucose -> pmet_HMR_5395 | cytosol | - | GYG2 or GYG1 | -
(No1) | pmet_HMR_5395 [cytosol] + 0.12143 prot_O15488 [extracellular] -> glycogenin G8 [cytosol] + 8 UDP [cytosol] | several | - | GYG2 | -
(arm) | glycogenin G8 + 3 UDP-glucose -> pmet_HMR_5396 | cytosol | - | GYG2 or GYS1 or GYS2 or GYG1 | -
(No1) | 0.045537 prot_O15488 [extracellular] + pmet_HMR_5396 [cytosol] -> glycogenin G11 [cytosol] + 3 UDP [cytosol] | several | - | GYG2 | -
(No1) | glycogenin G11 [cytosol] + 2.7778e-07 prot_Q04446 [extracellular] -> glycogenin G4G7 [cytosol] | several | - | GBE1 | -
(arm) | glycogenin G4G7 + 3 Pi -> pmet_HMR_5398 | cytosol | - | PYGM or PYGL or PYGB | -
(No1) | pmet_HMR_5398 [cytosol] + 0.27778 prot_P11217 [extracellular] -> 3 glucose-1-phosphate [cytosol] + glycogenin G4G4 [cytosol] | several | - | PYGM | -
(No1) | 1,3-bisphospho-D-glycerate [cytosol] + glucose-1-phosphate [cytosol] + 2.3501e-07 prot_Q6PCE3 [extracellular] -> 3-phospho-D-glycerate [cytosol] + glucose-1,6-bisphosphate [cytosol] | several | - | PGM2L1 | -
(No1) | glycogenin G4G4 [cytosol] + 1.0808e-07 prot_P35573 [extracellular] -> glycogenin G7G1 [cytosol] | several | - | AGL | -
(No1) | glycogenin G7G1 [cytosol] + H2O [cytosol] + 1.0808e-07 prot_P35573 [extracellular] -> glucose [cytosol] + glycogenin G7 [cytosol] | several | - | AGL | -
(arm) | glycogenin G7 + 7 Pi -> pmet_HMR_5401 | cytosol | - | PYGM or PYGL or PYGB | -
(No1) | 0.27778 prot_P11217 [extracellular] + pmet_HMR_5401 [cytosol] -> 7 glucose-1-phosphate [cytosol] + glycogenin [cytosol] | several | - | PYGM | -
(No2) | 0.27778 prot_P06737 [extracellular] + pmet_HMR_5401 [cytosol] -> 7 glucose-1-phosphate [cytosol] + glycogenin [cytosol] | several | - | PYGL | -
(No3) | 0.27778 prot_P11216 [extracellular] + pmet_HMR_5401 [cytosol] -> 7 glucose-1-phosphate [cytosol] + glycogenin [cytosol] | several | - | PYGB | -
Glycogen Phosphorylase (Amyls -> Glc-D) (arm) | glycogenin G7 + 7 H2O -> pmet_GLPASE2 | cytosol | - | PYGM or PYGL or PYGB | -
Glycogen Phosphorylase (Amyls -> Glc-D) (No1) | 0.27778 prot_P11217 [extracellular] + pmet_GLPASE2 [cytosol] -> 7 glucose [cytosol] + Tyr-194 Of Apo-Glycogenin Protein (Primer For Glycogen Synthesis) [cytosol] | several | - | PYGM | -
Glycogenin Self-Glucosylation (arm) | 8 UDP-glucose + Tyr-194 Of Apo-Glycogenin Protein (Primer For Glycogen Synthesis) -> pmet_GGNG | cytosol | - | GYG2 or GYS1 or GYS2 or GYG1 | -
Glycogenin Self-Glucosylation (No1) | 0.12143 prot_O15488 [extracellular] + pmet_GGNG [cytosol] -> glycogenin [cytosol] + 8 H+ [cytosol] + 8 UDP [cytosol] | several | - | GYG2 | -
Glycogenin Self-Glucosylation (No2) | 1.0163e-06 prot_P13807 [extracellular] + pmet_GGNG [cytosol] -> glycogenin [cytosol] + 8 H+ [cytosol] + 8 UDP [cytosol] | several | - | GYS1 | -
Glycogenin Self-Glucosylation (No3) | 1.0163e-06 prot_P54840 [extracellular] + pmet_GGNG [cytosol] -> glycogenin [cytosol] + 8 H+ [cytosol] + 8 UDP [cytosol] | several | - | GYS2 | -
Glycogenin Self-Glucosylation (No4) | 0.12143 prot_P46976 [extracellular] + pmet_GGNG [cytosol] -> glycogenin [cytosol] + 8 H+ [cytosol] + 8 UDP [cytosol] | several | - | GYG1 | -
Glycogen Phosphorylase (Amyls -> Glc-D) (No2) | 0.27778 prot_P06737 [extracellular] + pmet_GLPASE2 [cytosol] -> 7 glucose [cytosol] + Tyr-194 Of Apo-Glycogenin Protein (Primer For Glycogen Synthesis) [cytosol] | several | - | PYGL | -
Glycogen Phosphorylase (Amyls -> Glc-D) (No3) | 0.27778 prot_P11216 [extracellular] + pmet_GLPASE2 [cytosol] -> 7 glucose [cytosol] + Tyr-194 Of Apo-Glycogenin Protein (Primer For Glycogen Synthesis) [cytosol] | several | - | PYGB | -
Glycogen Debranching Enzyme (No1) | glycogenin G4G4 [cytosol] + H2O [cytosol] + 1.0808e-07 prot_P35573 [extracellular] -> glucose [cytosol] + glycogenin G7 [cytosol] | several | - | AGL | -
(No2) | pmet_HMR_5398 [cytosol] + 0.27778 prot_P06737 [extracellular] -> 3 glucose-1-phosphate [cytosol] + glycogenin G4G4 [cytosol] | several | - | PYGL | -
(No3) | pmet_HMR_5398 [cytosol] + 0.27778 prot_P11216 [extracellular] -> 3 glucose-1-phosphate [cytosol] + glycogenin G4G4 [cytosol] | several | - | PYGB | -
(No2) | pmet_HMR_5396 [cytosol] + 1.0163e-06 prot_P13807 [extracellular] -> glycogenin G11 [cytosol] + 3 UDP [cytosol] | several | - | GYS1 | -
(No3) | pmet_HMR_5396 [cytosol] + 1.0163e-06 prot_P54840 [extracellular] -> glycogenin G11 [cytosol] + 3 UDP [cytosol] | several | - | GYS2 | -
(No4) | 0.045537 prot_P46976 [extracellular] + pmet_HMR_5396 [cytosol] -> glycogenin G11 [cytosol] + 3 UDP [cytosol] | several | - | GYG1 | -
(No2) | pmet_HMR_5395 [cytosol] + 0.12143 prot_P46976 [extracellular] -> glycogenin G8 [cytosol] + 8 UDP [cytosol] | several | - | GYG1 | -

Genes: CAPN3, GAA, GANC, MGAM, UGDH, TREH, PGGHG, GYG2, GYG1, GYS1, GYS2, PPP1R3C, PPP1R3B, GBE1, PYGM, PYGL, PYGB, AGL, LYZL1, AMY2B, AMY2A, SI, PGM2L1, SLC7A9, SLC3A1, SLC3A2, ENPP3, ENPP1